Vibrio-natriegens-CCUG16371-LB-M9 (27410/27410-2020-group-project-group-7_vibrio-natriegens): Inorganic Ion Transport and Metabolism
Organism: Vibrio natriegens
48 reactions and 55 genes.
The model file names no subsystems; reactions are grouped by the subsystem or pathway that their identifiers have in BiGG, VMH, KEGG or MetaCyc, so a group may be only a fragment of its pathway.

- Arsenate + 2 Reduced glutathione → Arsenite + Oxidized glutathione + H2O in the cytosol. Arsenate reductase (EC 1.20.4.1), encoded by WP_014232726.1 or WP_065302373.1.
- Calcium [cytosol] + Sodium [periplasm] ⇌ Sodium [cytosol] + Calcium [periplasm]. Calcium / sodium antiporter (1:1), encoded by WP_014233074.1.
- H+ [cytosol] + 2 Chloride [periplasm] → 2 Chloride [cytosol] + H+ [periplasm]. Chloride transport out via proton antiport (2:1) (periplasm), encoded by WP_014233820.1.
- ATP [cytosol] + Co2+ [cytosol] + H2O [cytosol] → ADP [cytosol] + H+ [cytosol] + Phosphate [cytosol] + Co2+ [periplasm]. Cobalt (Co+2) ABC transporter (periplasm), encoded by WP_065302131.1.
- Co2+ [cytosol] + H+ [periplasm] → H+ [cytosol] + Co2+ [periplasm]. Cobalt (Co+2) transport out via proton antiport (periplasm), encoded by WP_014233239.1 or WP_065304010.1.
- 4 Cu+ + 4 H+ + O2 → 4 Cu2+ + 2 H2O in the periplasm. Cuprous Oxidase (Cu+1) (EC 1.16.3), encoded by WP_065303033.1.
- ATP [cytosol] + Cu2+ [cytosol] + H2O [cytosol] → ADP [cytosol] + H+ [cytosol] + Phosphate [cytosol] + Cu2+ [periplasm]. Copper (Cu+2) ABC transporter (periplasm) (EC 3.6.3.4), encoded by WP_065302131.1.
- Hydrogen cyanide + Thiosulfate → H+ + Sulfite + Thiocyanate in the periplasm. Cyanide sulfurtransferase (periplasmic) (EC 2.8.1.1), encoded by WP_065303266.1.
- Reduced FMN + Isethionic acid + O2 → FMN + Glycolaldehyde + H+ + H2O + Sulfite in the cytosol. FMNH2-dependent monooxygenase (EC 1.14.14.5), no gene assigned.
- Ethanesulfonate + Reduced FMN + O2 → Acetaldehyde + FMN + H+ + H2O + Sulfite in the cytosol. FMNH2-dependent monooxygenase (ethanesulfonate), no gene assigned.
- Butanesulfonate + Reduced FMN + O2 → Butanal + FMN + H+ + H2O + Sulfite in the cytosol. FMNH2-dependent monooxygenase (butanesulfonate) (EC 1.14.14.5), no gene assigned.
- ATP [cytosol] + H2O [cytosol] + Fe(III)dicitrate [periplasm] → ADP [cytosol] + 2 Citrate [cytosol] + Fe3+ [cytosol] + H+ [cytosol] + Phosphate [cytosol]. Iron transport from ferric-dicitrate via ABC system (periplasm), encoded by (WP_014234893.1 and WP_065303945.1) or (WP_065302701.1 and WP_065302702.1 and WP_065303158.1) or (WP_065297167.1 and WP_065302701.1 and WP_065302702.1 and WP_065303158.1).
- ATP [cytosol] + H2O [cytosol] + Fe-enterobactin [periplasm] → ADP [cytosol] + Fe-enterobactin [cytosol] + H+ [cytosol] + Phosphate [cytosol]. Fe-enterobactin transport via ABC system (periplasm) (EC 3.6.3.34), encoded by WP_065297167.1.
- 2 Fe-enterobactin + Reduced riboflavin → 2 Enterochelin + 2 Fe2+ + 2 H+ + Riboflavin in the cytosol. Fe-enterobactin reduction (Fe(III)-unloading), no gene assigned.
- Fe2+ [cytosol] + H+ [periplasm] → H+ [cytosol] + Fe2+ [periplasm]. Iron (Fe+2) transport out via proton antiport (periplasm), encoded by WP_014233239.1.
- ATP [cytosol] + H2O [cytosol] + Fe2+ [periplasm] → ADP [cytosol] + Fe2+ [cytosol] + H+ [cytosol] + Phosphate [cytosol]. Iron (II) transport via ABC system (periplasm), encoded by WP_065302086.1.
- 4 Fe2+ + 4 H+ + O2 → 4 Fe3+ + 2 H2O in the periplasm. Ferroxidase (EC 1.16.3.1), encoded by WP_065303033.1.
- ATP [cytosol] + H2O [cytosol] + Fe3+ [periplasm] → ADP [cytosol] + Fe3+ [cytosol] + H+ [cytosol] + Phosphate [cytosol]. Iron (III) transport via ABC system (periplasm to cytoplasm) (EC 3.6.3.30), encoded by (WP_065302852.1 and WP_065303281.1) or (WP_014232921.1 and WP_065302852.1 and WP_065303281.1).
- Enterochelin [periplasm] + H+ [periplasm] → H+ [cytosol] + Enterochelin [extracellular space]. Enterochelin transport (secretion periplasm), encoded by WP_014230771.1.
- ATP [cytosol] + H2O [cytosol] + Hg2+ [cytosol] → ADP [cytosol] + H+ [cytosol] + Phosphate [cytosol] + Hg2+ [periplasm]. Mercury (Hg+2) ABC transporter (periplasm), encoded by WP_065302131.1.
- Hg2+ [cytosol] + H+ [periplasm] → H+ [cytosol] + Hg2+ [periplasm]. Mercury (Hg+2) transport out via proton antiport (periplasm), encoded by WP_014233239.1.
- ATP [cytosol] + H2O [cytosol] + Magnesium [periplasm] → ADP [cytosol] + H+ [cytosol] + Magnesium [cytosol] + Phosphate [cytosol]. Magnesium (Mg+2) ABC transporter (ubtake, periplasm) (EC 3.6.3.2), encoded by WP_014233234.1.
- ATP [cytosol] + H2O [cytosol] + Molybdate [periplasm] → ADP [cytosol] + H+ [cytosol] + Molybdate [cytosol] + Phosphate [cytosol]. Molybdate transport via ABC system (periplasm) (EC 3.6.3.29), encoded by WP_014233073.1 or WP_065302212.1 or WP_065303281.1 or WP_065303482.1 or (WP_065303256.1 and WP_065303282.1) or (WP_065303586.1 and WP_065303587.1 and WP_065303588.1).
- Nitrous oxide [periplasm] ⇌ Nitrous oxide [cytosol]. Nitrious oxide transport (diffusion), spontaneous (no gene).
- 2 Sodium [cytosol] + 3 H+ [periplasm] → 3 H+ [cytosol] + 2 Sodium [periplasm]. Sodium proton antiporter (H:NA is 1.5) (periplasm), encoded by WP_014232509.1.
- Sodium [cytosol] + H+ [periplasm] → H+ [cytosol] + Sodium [periplasm]. Sodium transport out via proton antiport (cytoplasm to periplasm), encoded by WP_020332991.1 or WP_020334640.1 or WP_065300715.1 or WP_065303114.1 or WP_065303887.1.
- Ammonium [periplasm] ⇌ Ammonium [cytosol]. Ammonia reversible transport (periplasm), spontaneous (no gene).
- Nitric oxide [periplasm] ⇌ Nitric oxide [cytosol]. NO transport (diffusion), spontaneous (no gene).
- O2 [periplasm] ⇌ O2 [cytosol]. O2 transport via diffusion (periplasm), spontaneous (no gene).
- ATP [cytosol] + H2O [cytosol] + Phosphate [periplasm] → ADP [cytosol] + H+ [cytosol] + 2 Phosphate [cytosol]. Phosphate transport via ABC system (uptake, periplasm) (EC 3.6.3.27), encoded by WP_014230907.1 and WP_020333632.1 and WP_020333633.1 and WP_065301987.1.
- ATP [cytosol] + H2O [cytosol] + Salmochelin-S4-Fe-III [periplasm] → ADP [cytosol] + H+ [cytosol] + Phosphate [cytosol] + Salmochelin-S4-Fe-III [cytosol]. Salmochelin S4 Fe III transport via ABC system periplasm, encoded by WP_065297167.1 or (WP_014230532.1 and WP_014230534.1 and WP_014230536.1).
- Reduced riboflavin + 2 Salmochelin-S4-Fe-III → 2 Fe2+ + 2 H+ + Riboflavin + 2 Salmochelin-S4 in the cytosol. Salmochelin S4 Fe III reduction Fe III unloading, no gene assigned.
- H+ [periplasm] + Salmochelin-S4 [periplasm] → H+ [cytosol] + Salmochelin-S4 [extracellular space]. Salmochelin S4 transport secretion periplasm, no gene assigned.
- ATP [cytosol] + H2O [cytosol] + Sulfate [periplasm] → ADP [cytosol] + H+ [cytosol] + Phosphate [cytosol] + Sulfate [cytosol]. Sulfate transport via ABC system (periplasm) (EC 3.6.3.25), encoded by WP_014233073.1 or WP_065302212.1 or WP_065303281.1 or (WP_065303256.1 and WP_065303282.1) or (WP_065303586.1 and WP_065303587.1 and WP_065303588.1).
- ATP [cytosol] + H2O [cytosol] + Thiosulfate [periplasm] → ADP [cytosol] + H+ [cytosol] + Phosphate [cytosol] + Thiosulfate [cytosol]. Thiosulfate transport via ABC system (periplasm) (EC 3.6.3.25), encoded by WP_014233073.1 or WP_065302212.1 or WP_065303281.1 or (WP_065303256.1 and WP_065303282.1).
- ATP [cytosol] + Cadmium [cytosol] + H2O [cytosol] → ADP [cytosol] + H+ [cytosol] + Phosphate [cytosol] + Cadmium [periplasm]. Cadmium (Cd+2) ABC transporter (periplasm) (EC 3.6.3.46), encoded by WP_065302131.1.
- Cadmium [periplasm] → Cadmium [cytosol]. Cadmium (+2) transport in via permease (no H+), no gene assigned.
- Cadmium [cytosol] + H+ [periplasm] → H+ [cytosol] + Cadmium [periplasm]. Cadmium (Cd+2) transport out via proton antiport (periplasm), encoded by WP_014233239.1 or WP_065304010.1.
- H+ [periplasm] + Potassium [periplasm] → H+ [cytosol] + Potassium [cytosol]. Potassium transport in via proton symport (periplasm), encoded by WP_014231514.1 or WP_014233389.1 or WP_065301881.1 or (WP_014230441.1 and WP_014231514.1) or (WP_014230441.1 and WP_014233389.1) or (WP_014231514.1 and WP_014233389.1) or (WP_014230441.1 and WP_014231514.1 and WP_014233389.1).
- Potassium [cytosol] + H+ [periplasm] → H+ [cytosol] + Potassium [periplasm]. Potassium transport out via proton antiport (periplasm), encoded by WP_020332991.1 or WP_020333367.1 or WP_020334640.1 or WP_065303114.1 or WP_065303875.1.
- Mn2+ [cytosol] + H+ [periplasm] → H+ [cytosol] + Mn2+ [periplasm]. Manganese (Mn+2) transport out via proton antiport (periplasm), encoded by WP_014233239.1 or WP_065304010.1.
- ATP [cytosol] + H2O [cytosol] + Mn2+ [periplasm] → ADP [cytosol] + H+ [cytosol] + Mn2+ [cytosol] + Phosphate [cytosol]. Manganese Mn2 transport via ABC system periplasm (EC 3.6.3.35), encoded by WP_020335937.1.
- ATP [cytosol] + H2O [cytosol] + Nickel [cytosol] → ADP [cytosol] + H+ [cytosol] + Phosphate [cytosol] + Nickel [periplasm]. Nickle (Ni+2) ABC transporter (periplasm) (EC 3.6.3.24), encoded by WP_065302131.1.
- ATP [cytosol] + H2O [cytosol] + Nickel [periplasm] → ADP [cytosol] + H+ [cytosol] + Nickel [cytosol] + Phosphate [cytosol]. Nickel transport via ABC system (uptake, periplasm) (EC 3.6.3.24), encoded by (WP_014234128.1 and WP_065303538.1) or (WP_014234128.1 and WP_024372934.1 and WP_065303538.1).
- Nickel [cytosol] + H+ [periplasm] → H+ [cytosol] + Nickel [periplasm]. Nickle (Ni+2) transport out via proton antiport (periplasm), encoded by WP_014233239.1 or WP_065304010.1.
- ATP [cytosol] + H2O [cytosol] + Zinc [cytosol] → ADP [cytosol] + H+ [cytosol] + Phosphate [cytosol] + Zinc [periplasm]. Zinc (Zn+2) ABC transporter, efflux (periplasm) (EC 3.6.3.5), encoded by WP_065302131.1.
- ATP [cytosol] + H2O [cytosol] + Zinc [periplasm] → ADP [cytosol] + H+ [cytosol] + Phosphate [cytosol] + Zinc [cytosol]. Zinc (Zn+2) transport via ABC system (periplasm) (EC 3.6.3.5), encoded by WP_020335937.1 or WP_065302083.1 or (WP_065302083.1 and WP_065302084.1) or (WP_020336308.1 and WP_065302083.1 and WP_065302084.1).
- Zinc [cytosol] + H+ [periplasm] → H+ [cytosol] + Zinc [periplasm]. Zinc (Zn+2) transport out via proton antiport (periplasm), encoded by WP_014233239.1 or WP_065304010.1.

Genes: WP_014232726.1, WP_065302373.1, WP_014233074.1, WP_065302131.1, WP_014233239.1, WP_065304010.1, WP_014233820.1, WP_065303033.1, WP_065303266.1, WP_065302086.1, WP_065302852.1, WP_065303281.1, WP_014232921.1, WP_014234893.1, WP_065303945.1, WP_065302701.1, WP_065302702.1, WP_065303158.1, WP_065297167.1, WP_014230771.1, WP_014231514.1, WP_014233389.1, WP_065301881.1, WP_014230441.1, WP_020332991.1, WP_020333367.1, WP_020334640.1, WP_065303114.1, WP_065303875.1, WP_014233234.1, WP_020335937.1, WP_014233073.1, WP_065302212.1, WP_065303482.1, WP_065303256.1, WP_065303282.1, WP_065303586.1, WP_065303587.1, WP_065303588.1, WP_014232509.1, WP_065300715.1, WP_065303887.1, WP_014234128.1, WP_065303538.1, WP_024372934.1, WP_014230907.1, WP_020333632.1, WP_020333633.1, WP_065301987.1, WP_014230532.1, WP_014230534.1, WP_014230536.1, WP_065302083.1, WP_065302084.1, WP_020336308.1